Inorganic Ion Transport and Metabolism in an organism or community that the file does not name
Subsystem of NL_bin_34_pep (JianfengLiu1/Biohydrogen_GEMs_iMeta), a genome-scale metabolic model of an organism or community that the file does not name. It holds 15 reactions and 4 genes.
The model file names no subsystems; reactions are grouped by the subsystem or pathway that their identifiers have in BiGG, VMH, KEGG or MetaCyc, so a group may be only a fragment of its pathway.

- ATP [cytosol] + Copper [cytosol] + H2O [cytosol] -> ADP [cytosol] + Copper [periplasm] + H+ [cytosol] + Phosphate [cytosol]. Copper (Cu+2) ABC transporter (periplasm) (EC 3.6.3.4), no gene assigned. Rhea 10376, 10377; MetaNetX MNXR96950.
- Hydrogen sulfide + 2 O2 -> 2 H+ + Sulfate in the cytosol. Hydrogen sulfide oxidation, spontaneous (no gene). MetaNetX MNXR100493.
- H+ [periplasm] + Potassium [periplasm] -> H+ [cytosol] + Potassium [cytosol]. Potassium transport in via proton symport (periplasm), encoded by NL_bin_34_GM000028 or NL_bin_34_GM001720. Rhea 28490, 28491; MetaNetX MNXR100951.
- Ammonium [periplasm] <-> Ammonium [cytosol]. Ammonia reversible transport (periplasm), spontaneous (no gene). Rhea 28747, 28748; MetaNetX MNXR101950.
- H+ [periplasm] + Nickel [cytosol] -> H+ [cytosol] + Nickel [periplasm]. Nickle (Ni+2) transport out via proton antiport (periplasm), encoded by NL_bin_34_GM000639. MetaNetX MNXR101956.
- Nitric oxide [periplasm] <-> Nitric oxide [cytosol]. NO transport (diffusion), spontaneous (no gene). MetaNetX MNXR101998.
- O2 [periplasm] <-> O2 [cytosol]. O2 transport via diffusion (periplasm), spontaneous (no gene). MetaNetX MNXR102090.
- H+ [periplasm] + Phosphate [periplasm] -> H+ [cytosol] + Phosphate [cytosol]. Phosphate reversible transport via symport (periplasm), encoded by NL_bin_34_GM001380. Rhea 29939, 29940; MetaNetX MNXR102872.
- H+ [periplasm] + Zinc [cytosol] -> H+ [cytosol] + Zinc [periplasm]. Zinc (Zn+2) transport out via proton antiport (periplasm), encoded by NL_bin_34_GM000639. Rhea 28839, 28840; MetaNetX MNXR105278.
- Cadmium [cytosol] + H+ [periplasm] -> Cadmium [periplasm] + H+ [cytosol]. Cadmium (Cd+2) transport out via proton antiport (periplasm), encoded by NL_bin_34_GM000639. Rhea 28739, 28740; MetaNetX MNXR96497.
- Cadmium [periplasm] -> Cadmium [cytosol]. Cadmium (+2) transport in via permease (no H+), no gene assigned. Rhea 28707, 28708; MetaNetX MNXR96499.
- Co2+ [cytosol] + H+ [periplasm] -> Co2+ [periplasm] + H+ [cytosol]. Cobalt (Co+2) transport out via proton antiport (periplasm), encoded by NL_bin_34_GM000639. MetaNetX MNXR96820.
- Co2+ [periplasm] -> Co2+ [cytosol]. Cobalt transport in via permease (no H+), no gene assigned. Rhea 28578, 28579; MetaNetX MNXR96821.
Boundary reactions, extracellular space, both ways: Selenite; Selenate.